Cardiolipin Biosynthesis CL(12:0/i-13:0/i-22:0/23:0) (SMP0267906)

Organism: Mus musculus
Category: Metabolite Pathway / Metabolic

Description:
Cardiolipin (CL) is an important component of the inner mitochondrial membrane where it constitutes about 20% of the total lipid composition. It is essential for the optimal function of numerous enzymes that are involved in mitochondrial energy metabolism (Wikipedia). Cardiolipin biosynthesis occurs mainly in the mitochondria, but there also exists an alternative synthesis route for CDP-diacylglycerol that takes place in the endoplasmic reticulum. This second route may supplement this pathway. All membrane-localized enzymes are coloured dark green in the image. First, dihydroxyacetone phosphate (or glycerone phosphate) from glycolysis is used by the cytosolic enzyme glycerol-3-phosphate dehydrogenase [NAD(+)] to synthesize sn-glycerol 3-phosphate. Second, the mitochondrial outer membrane enzyme glycerol-3-phosphate acyltransferase esterifies an acyl-group to the sn-1 position of sn-glycerol 3-phosphate to form 1-acyl-sn-glycerol 3-phosphate (lysophosphatidic acid or LPA). Third, the enzyme 1-acyl-sn-glycerol-3-phosphate acyltransferase converts LPA into phosphatidic acid (PA or 1,2-diacyl-sn-glycerol 3-phosphate) by esterifying an acyl-group to the sn-2 position of the glycerol backbone. PA is then transferred to the inner mitochondrial membrane to continue cardiolipin synthesis. Fourth, magnesium-dependent phosphatidate cytidylyltransferase catalyzes the conversion of PA into CDP-diacylglycerol. Fifth, CDP-diacylglycerol--glycerol-3-phosphate 3-phosphatidyltransferase synthesizes phosphatidylglycerophosphate (PGP). Sixth, phosphatidylglycerophosphatase and protein-tyrosine phosphatase dephosphorylates PGP to form phosphatidylglycerol (PG). Last, cardiolipin synthase catalyzes the synthesis of cardiolipin by transferring a phosphatidyl group from a second CDP-diacylglycerol to PG. It requires a divalent metal cation cofactor.

References:
PMID 3027100, PMID 3755721, PMID 3015943, PMID 1721057, PMID 16682971, PMID 16141072